1316410.3 (emmamglass/PATHGENN): Carbon fixation in photosynthetic organisms
Organism: Streptococcus sp. HSISS1
3 reactions and 3 genes.
The model file names no subsystems; reactions are grouped by the subsystem or pathway that their identifiers have in BiGG, VMH, KEGG or MetaCyc, so a group may be only a fragment of its pathway.
Identifiers like ssah:HSISS4_00410 are KEGG genes, often of other species, which seem to stand in for this genome's matching genes.

1. Transketolase, Putative (rxn31366_c), EC 2.2.1.1
   D-fructose-6-phosphate + Glyceraldehyde3-phosphate <-> D-Erythrose4-phosphate + D-Xylulose5-phosphate  (cytosol)
   Genes: ssah:HSISS4_00410 or apv:Apar_0129

2. Sedoheptulose 1,7-Bisphosphate D-Glyceraldehyde-3-Phosphate-Lyase (rxn31868_c), EC 4.1.2.-, 4.1.2.13
   Glycerone-phosphate + D-Erythrose4-phosphate <-> Sedoheptulose 1,7-bisphosphate  (cytosol)
   Genes: ssr:SALIVB_2030

3. Sedoheptulose-Bisphosphatase (rxn28982_c), EC 3.1.3.11, 3.1.3.37
   H2O + Sedoheptulose 1,7-bisphosphate -> Phosphate + Sedoheptulose7-phosphate  (cytosol)